One subsystem of iAN840m (opencobra/cobratoolbox), a genome-scale metabolic model of an organism or community that the file does not name: 3 reactions and 3 genes.

1. methylglyoxal_synthase, EC 4.2.3.3
   Dihydroxyacetone phosphate → Methylglyoxal_C3H4O2 + Phosphate_HO4P  (cytosol)
   Genes: mgsA

2. lactoylglutathione_lyase, EC 4.4.1.5
   Reduced glutathione + Methylglyoxal_C3H4O2 ⇌ R S Lactoylglutathione  (cytosol)
   Genes: gloA1

3. hydroxyacylglutathione_hydrolase, EC 3.1.2.6
   H2O_H2O + R S Lactoylglutathione → Reduced glutathione + H_H + D Lactate  (cytosol)
   Genes: gloB3

Genes: gloB3, gloA1, mgsA

Subsystem: Methylglyoxal Metabolism